# Metabolic pathways - Lutzomyia longipalpis (part 6 of 7)
KEGG pathway lll01100
Organism: Lutzomyia longipalpis (Eukaryotes > Animals > Insects > Diptera)
The steps and any description are KEGG's general ones. This genome's genes are matched to them by orthology.
Only part of this genome's gene assignments is listed here.

## Further reactions
  Nicotinate D-ribonucleoside <=> Nicotinate. Nicotinate D-ribonucleoside + Orthophosphate <=> Nicotinate + alpha-D-Ribose 1-phosphate + H+ (R02295, EC 2.4.2.1). Catalysed by purine-nucleoside phosphorylase: 129793103.
  Nicotinate D-ribonucleotide <=> Nicotinate D-ribonucleoside. Nicotinate D-ribonucleotide + ADP <=> Nicotinate D-ribonucleoside + ATP (R03347, EC 2.7.1.173). Catalysed by nicotinamide/nicotinate riboside kinase: 129792689.
  NAD+ <=> Nicotinamide. NAD+ + H2O <=> Nicotinamide + ADP-ribose (R00102, EC 3.2.2.6). Catalysed by NAD(+) hydrolase SARM1: Sarm (129792707).
  NAD+ <=> Nicotinamide. NAD+ + Histone N6-acetyl-L-lysine + H2O <=> Nicotinamide + Histone-L-lysine + O-Acetyl-ADP-ribose + H+ (R10633, EC 2.3.1.286). Catalysed by NAD-dependent protein deacetylase sirtuin 1: Sirt1 (129793799); NAD-dependent protein deacetylase sirtuin 2: Sirt2 (129787049); NAD-dependent protein deacetylase/lipoamidase sirtuin 4: Sirt4 (129787113); NAD-dependent protein deacetylase sirtuin 6: Sirt6 (129786113).
  NAD+ <=> Nicotinamide. NAD+ + Protein N6-acetyl-L-lysine + H2O <=> Nicotinamide + Protein lysine + O-Acetyl-ADP-ribose + H+ (R10634, EC 2.3.1.286). Catalysed by NAD-dependent protein deacetylase sirtuin 1: Sirt1; NAD-dependent protein deacetylase sirtuin 2: Sirt2; NAD-dependent protein deacetylase/lipoamidase sirtuin 4: Sirt4; NAD-dependent protein deacetylase sirtuin 6: Sirt6.
  NAD+ <=> NADP+. NADPH + NAD+ + H+ <=> NADP+ + NADH + H+ (R13176, EC 7.1.1.1). Catalysed by proton-translocating NAD(P)+ transhydrogenase: 129787118.
  dGDP <=> dGTP. dGTP + Pyruvate <=> dGDP + Phosphoenolpyruvate (R01858, EC 2.7.1.40). Catalysed by pyruvate kinase: 129787323.
  dGDP <=> dGMP. ATP + dGMP <=> ADP + dGDP (R02090, EC 2.7.4.8). Catalysed by guanylate kinase: 129795175.
  dCDP <=> dCMP. ATP + dCMP <=> ADP + dCDP (R01665, EC 2.7.4.14). Catalysed by UMP-CMP kinase: Dak1.
  Links Enzyme N6-(lipoyl)lysine + 4-Methyl-2-oxopentanoate and [Dihydrolipoyllysine-residue (2-methylpropanoyl)transferase] S-(3-methylbutanoyl)dihydrolipoyllysine. 4-Methyl-2-oxopentanoate + Enzyme N6-(lipoyl)lysine <=> [Dihydrolipoyllysine-residue (2-methylpropanoyl)transferase] S-(3-methylbutanoyl)dihydrolipoyllysine + CO2 (R01702, EC 1.2.4.4). Catalysed by 2-oxoisovalerate dehydrogenase E1 component subunit alpha: BckdhA; 2-oxoisovalerate dehydrogenase E1 component subunit beta: BckdhB.
  L-Arginine <=> N(omega)-Hydroxyarginine. L-Arginine + Oxygen + NADPH + H+ <=> N(omega)-Hydroxyarginine + NADP+ + H2O (R00558, EC 1.14.13.39). Catalysed by nitric-oxide synthase, brain: Nos (129788949).
  N(omega)-Hydroxyarginine <=> Nitric oxide. NADPH + 2 N(omega)-Hydroxyarginine + 2 Oxygen + H+ <=> NADP+ + 2 Nitric oxide + 2 L-Citrulline + 2 H2O (R00111, EC 1.14.13.39). Catalysed by nitric-oxide synthase, brain: Nos.
  4-Aminobutanoate <=> Homocarnosine. Homocarnosine + H2O <=> 4-Aminobutanoate + L-Histidine (R01992, EC 3.4.13.18). Catalysed by cytosolic nonspecific dipeptidase: Cndp2.
  D-Arginine <=> 5-Guanidino-2-oxopentanoate. D-Arginine + H2O + Oxygen <=> 5-Guanidino-2-oxopentanoate + Ammonia + Hydrogen peroxide (R02923, EC 1.4.3.3). Catalysed by D-amino-acid oxidase: Daao2.
  L-Citrulline <=> L-Arginine. 2 L-Arginine + 4 Oxygen + 3 NADPH + 3 H+ <=> 2 Nitric oxide + 2 L-Citrulline + 3 NADP+ + 4 H2O (R00557, EC 1.14.13.39). Catalysed by nitric-oxide synthase, brain: Nos.
  Pyridoxal phosphate <=> Pyridoxamine phosphate. Pyridoxamine phosphate + H2O + Oxygen <=> Pyridoxal phosphate + Ammonia + Hydrogen peroxide (R00277, EC 1.4.3.5). Catalysed by pyridoxamine 5'-phosphate oxidase: 129794666.
  Pyridoxamine phosphate <=> Pyridoxamine. ATP + Pyridoxamine <=> ADP + Pyridoxamine phosphate (R02493, EC 2.7.1.35). Catalysed by pyridoxine kinase: 129792671.
  Androsterone <=> Androsterone glucuronide. Androsterone + UDP-glucuronate <=> Androsterone glucuronide + UDP (R02478, EC 2.4.1.17). Catalysed by glucuronosyltransferase: 129793015, 129793029, 129793030, 129794969, 129795558.
  Estrone <=> Estradiol-17beta. Estradiol-17beta + NAD+ <=> Estrone + NADH + H+ (R02352, EC 1.1.1.62). Catalysed by 17beta-estradiol 17-dehydrogenase / very-long-chain 3-oxoacyl-CoA reductase: spidey (129790728); 17beta-estradiol 17-dehydrogenase / 3alpha(17beta)-hydroxysteroid dehydrogenase (NAD+) / 3-oxoacyl-[acyl-carrier protein] reductase alpha subunit: 129794334.
  Testosterone <=> Androstenediol. Testosterone + H+ + NADH <=> Androstenediol + NAD+ (R02499, EC 1.1.1.145, 5.3.3.1). Catalysed by 3beta-hydroxy-Delta5-steroid dehydrogenase / steroid Delta-isomerase: 129792651.
  Estriol <=> 16alpha-Hydroxyestrone. Estriol + NAD+ <=> 16alpha-Hydroxyestrone + NADH + H+ (R04681, EC 1.1.1.62). Catalysed by 17beta-estradiol 17-dehydrogenase / very-long-chain 3-oxoacyl-CoA reductase: spidey; 17beta-estradiol 17-dehydrogenase / 3alpha(17beta)-hydroxysteroid dehydrogenase (NAD+) / 3-oxoacyl-[acyl-carrier protein] reductase alpha subunit: 129794334.
  Estriol <=> 16alpha-Hydroxyestrone. Estriol + NADP+ <=> 16alpha-Hydroxyestrone + NADPH + H+ (R04682, EC 1.1.1.62). Catalysed by 17beta-estradiol 17-dehydrogenase / very-long-chain 3-oxoacyl-CoA reductase: spidey; 17beta-estradiol 17-dehydrogenase / 3alpha(17beta)-hydroxysteroid dehydrogenase (NAD+) / 3-oxoacyl-[acyl-carrier protein] reductase alpha subunit: 129794334.
  Estrone <=> Estradiol-17beta. Estradiol-17beta + NADP+ <=> Estrone + NADPH + H+ (R02353, EC 1.1.1.62). Catalysed by 17beta-estradiol 17-dehydrogenase / very-long-chain 3-oxoacyl-CoA reductase: spidey; 17beta-estradiol 17-dehydrogenase / 3alpha(17beta)-hydroxysteroid dehydrogenase (NAD+) / 3-oxoacyl-[acyl-carrier protein] reductase alpha subunit: 129794334.
  Estrone <=> 16alpha-Hydroxyestrone. Estrone + H+ + Oxygen + NADPH <=> 16alpha-Hydroxyestrone + NADP+ + H2O (R02356, EC 1.14.14.1). Catalysed by cytochrome P450 family 3 subfamily A: 129796911.
  Thymidine <=> dTMP. ATP + Thymidine <=> ADP + dTMP (R01567, EC 2.7.1.145). Catalysed by deoxynucleoside kinase: 129787213.
  Thymidine <=> dTMP. dTMP + H2O <=> Thymidine + Orthophosphate (R01569, EC 3.1.3.5, 3.1.3.89). Catalysed by 5'-deoxynucleotidase: 129790987; 5'-nucleotidase: 129796104.
  Biotin <=> Biotinyl-5'-AMP. ATP + Biotin <=> Diphosphate + Biotinyl-5'-AMP (R01074, EC 6.3.4.10, 6.3.4.11, 6.3.4.15, 6.3.4.9). Catalysed by biotin---protein ligase: Hcs (129788565).
  Biotinyl-5'-AMP <=> Holo-[carboxylase]. Biotinyl-5'-AMP + Apo-[carboxylase] <=> AMP + Holo-[carboxylase] (R05145, EC 6.3.4.10, 6.3.4.11, 6.3.4.15, 6.3.4.9). Catalysed by biotin---protein ligase: Hcs.
  HCO3- <=> CO2. HCO3- + H+ <=> CO2 + H2O (R10092, EC 4.2.1.1). Catalysed by carbonic anhydrase: CAHbeta (129797247); carbonic anhydrase 2: 129792348.
  Starch <=> Dextrin. Starch <=> Dextrin + Maltose (R02112, EC 3.2.1.1). Catalysed by alpha-amylase: 129795028.
  Maltodextrin <=> Maltose. Maltodextrin + H2O <=> Maltose (R11262, EC 3.2.1.1). Catalysed by alpha-amylase: 129795028.
  Maltose <=> D-Glucose. Maltose + H2O <=> 2 D-Glucose (R00028, EC 3.2.1.20). Catalysed by alpha-glucosidase: 129788999, 129789004, 129796550; lysosomal alpha-glucosidase: 129797460.
  S-Adenosyl-L-homocysteine <=> S-Adenosyl-L-methionine. S-Adenosyl-L-methionine + Glycine <=> S-Adenosyl-L-homocysteine + Sarcosine (R00367, EC 2.1.1.20). Catalysed by glycine N-methyltransferase: 129787872.
  6-Lactoyl-5,6,7,8-tetrahydropterin <=> Tetrahydrobiopterin. Tetrahydrobiopterin + NADP+ <=> 6-Lactoyl-5,6,7,8-tetrahydropterin + NADPH + H+ (R01813, EC 1.1.1.153). Catalysed by sepiapterin reductase: 129787204.
  Tetrahydrobiopterin <=> Dihydrobiopterin. Dihydrobiopterin + NADH + H+ <=> Tetrahydrobiopterin + NAD+ (R01793, EC 1.5.1.34). Catalysed by dihydropteridine reductase: Dhpr (129792450).
  7,8-Dihydrobiopterin <=> Sepiapterin. 7,8-Dihydrobiopterin + NADP+ <=> Sepiapterin + NADPH + H+ (R02975, EC 1.1.1.153). Catalysed by sepiapterin reductase: 129787204.
  Tetrahydrobiopterin <=> Dihydrobiopterin. Dihydrobiopterin + NADPH + H+ <=> Tetrahydrobiopterin + NADP+ (R01794, EC 1.5.1.34). Catalysed by dihydropteridine reductase: Dhpr.
  Tetrahydrobiopterin <=> 4a-Hydroxytetrahydrobiopterin. L-Phenylalanine + Tetrahydrobiopterin + Oxygen <=> L-Tyrosine + 4a-Hydroxytetrahydrobiopterin (R07211, EC 1.14.16.1). Catalysed by phenylalanine-4-hydroxylase: 129793032.
  4a-Hydroxytetrahydrobiopterin <=> Dihydrobiopterin. 4a-Hydroxytetrahydrobiopterin <=> Dihydrobiopterin + H2O (R04734, EC 4.2.1.96). Catalysed by 4a-hydroxytetrahydrobiopterin dehydratase: Pcd (129797139).
  Tetrahydrobiopterin <=> 4a-Hydroxytetrahydrobiopterin. L-Tyrosine + Tetrahydrobiopterin + Oxygen <=> 3,4-Dihydroxy-L-phenylalanine + 4a-Hydroxytetrahydrobiopterin (R07212, EC 1.14.16.2). Catalysed by tyrosine 3-monooxygenase: ple.
  Tetrahydrobiopterin <=> 4a-Hydroxytetrahydrobiopterin. L-Tryptophan + Tetrahydrobiopterin + Oxygen <=> 5-Hydroxy-L-tryptophan + 4a-Hydroxytetrahydrobiopterin (R07213, EC 1.14.16.4). Catalysed by tryptophan 5-monooxygenase: Trhn.
  6-(1'-Hydroxy-2'-oxopropyl)-tetrahydropterin <=> 6-Pyruvoyltetrahydropterin. 6-(1'-Hydroxy-2'-oxopropyl)-tetrahydropterin + NADP+ <=> 6-Pyruvoyltetrahydropterin + NADPH + H+ (R11763, EC 1.1.1.153). Catalysed by sepiapterin reductase: 129787204.
  Tetrahydrobiopterin <=> 7,8-Dihydrobiopterin. Tetrahydrobiopterin + NADP+ <=> 7,8-Dihydrobiopterin + NADPH + H+ (R11765, EC 1.5.1.3). Catalysed by dihydrofolate reductase: Dhfr.
  Very-long-chain acyl-CoA <=> Very-long-chain trans-2,3-dehydroacyl-CoA. Very-long-chain acyl-CoA + NADP+ <=> Very-long-chain trans-2,3-dehydroacyl-CoA + NADPH + H+ (R10828, EC 1.3.1.93). Catalysed by very-long-chain enoyl-CoA reductase: Sc2 (129795978).
  Sphinganine <=> Sphinganine 1-phosphate. ATP + Sphinganine <=> ADP + Sphinganine 1-phosphate (R02976, EC 2.7.1.91). Catalysed by sphingosine kinase: Sk2.
  Sphinganine 1-phosphate <=> Ethanolamine phosphate. Sphinganine 1-phosphate <=> Ethanolamine phosphate + Hexadecanal (R02464, EC 4.1.2.27). Catalysed by sphinganine-1-phosphate aldolase: Sply.
  Ethanolamine phosphate <=> Acetaldehyde. Ethanolamine phosphate + H2O <=> Acetaldehyde + Ammonia + Orthophosphate (R00748, EC 4.2.3.2). Catalysed by ethanolamine-phosphate phospho-lyase: 129790704.
  Sphinganine <=> Dihydroceramide. Dihydroceramide + H2O <=> Fatty acid + Sphinganine (R06518, EC 3.5.1.23). Catalysed by neutral ceramidase: CDase.
  Sphinganine <=> Sphinganine 1-phosphate. Sphinganine 1-phosphate + H2O <=> Sphinganine + Orthophosphate (R06520, EC 3.1.3.4). Catalysed by phospholipid phosphatase: 129786506, 129791612; sphingosine-1-phosphate phosphatase 1: 129791159.
  Phytosphingosine <=> Phytoceramide. Phytoceramide + H2O <=> Fatty acid + Phytosphingosine (R06528, EC 3.5.1.23). Catalysed by neutral ceramidase: CDase.
  N-Acylsphingosine <=> Ceramide 1-phosphate. ATP + N-Acylsphingosine <=> ADP + Ceramide 1-phosphate (R01495, EC 2.7.1.138). Catalysed by ceramide kinase: 129793756.
  N-Acylsphingosine <=> Sphingosine. Acyl-CoA + Sphingosine <=> CoA + N-Acylsphingosine (R01496, EC 2.3.1.291). Catalysed by sphingoid base N-palmitoyltransferase: 129795625.
  Sphingosine <=> Sphingosine 1-phosphate. Sphingosine 1-phosphate + H2O <=> Sphingosine + Orthophosphate (R06521, EC 3.1.3.4). Catalysed by phospholipid phosphatase: 129786506, 129791612; sphingosine-1-phosphate phosphatase 1: 129791159.
  N-Acylsphingosine <=> Glucosylceramide. Glucosylceramide + H2O <=> D-Glucose + N-Acylsphingosine (R01498, EC 3.2.1.45). Catalysed by glucosylceramidase: 129786662; non-lysosomal glucosylceramidase: 129796653.
  N-Acylsphingosine <=> Sphingomyelin. Sphingomyelin + H2O <=> N-Acylsphingosine + Choline phosphate (R02541, EC 3.1.4.12). Catalysed by sphingomyelin phosphodiesterase: 129791989; sphingomyelin phosphodiesterase 2: nSMase (129789860); sphingomyelin phosphodiesterase 4: 129792582.
  N-Acylsphingosine <=> Ceramide 1-phosphate. Ceramide 1-phosphate + H2O <=> N-Acylsphingosine + Orthophosphate (R06522, EC 3.1.3.4). Catalysed by phospholipid phosphatase: 129786506, 129791612; sphingosine-1-phosphate phosphatase 1: 129791159.
  N-Acylsphingosine <=> Sphingomyelin. N-Acylsphingosine + Phosphatidylcholine <=> Sphingomyelin + 1,2-Diacyl-sn-glycerol (R08969, EC 2.7.8.27). Catalysed by sphingomyelin synthase / ceramide phosphoethanolamine synthase / phosphatidylethanolamine phospholipase C: 129789726.
  S-(Hydroxymethyl)glutathione <=> S-Formylglutathione. S-(Hydroxymethyl)glutathione + NAD+ <=> S-Formylglutathione + NADH + H+ (R06983, EC 1.1.1.284). Catalysed by S-(hydroxymethyl)glutathione dehydrogenase / alcohol dehydrogenase: Fdh.
  S-Formylglutathione <=> Formate. S-Formylglutathione + H2O <=> Formate + Glutathione (R00527, EC 3.1.2.12). Catalysed by S-formylglutathione hydrolase: 129787220.
  (GlcNAc)2 (Man)5 (Asn)1 <=> (GlcNAc)3 (Man)5 (Asn)1. UDP-N-acetyl-D-glucosamine + G00012 <=> UDP + G00013 (R05983, EC 2.4.1.101). Catalysed by alpha-1,3-mannosyl-glycoprotein beta-1,2-N-acetylglucosaminyltransferase: 129793200.
  Molybdoenzyme molybdenum cofactor <=> Thio-molybdenum cofactor. Molybdoenzyme molybdenum cofactor + L-Cysteine + Reduced acceptor + H+ <=> Thio-molybdenum cofactor + L-Alanine + H2O + Acceptor (R11583, EC 2.8.1.9). Catalysed by molybdenum cofactor sulfurtransferase: mal (129790168).
  3-Methoxy-4-hydroxyphenylacetaldehyde <=> Homovanillate. 3-Methoxy-4-hydroxyphenylacetaldehyde + NAD+ + H2O <=> Homovanillate + NADH + H+ (R04888, EC 1.2.1.5). Catalysed by aldehyde dehydrogenase (NAD(P)+): Aldh-III.
  3-Methoxy-4-hydroxyphenylacetaldehyde <=> Homovanillate. 3-Methoxy-4-hydroxyphenylacetaldehyde + NADP+ + H2O <=> Homovanillate + NADPH + H+ (R04889, EC 1.2.1.5). Catalysed by aldehyde dehydrogenase (NAD(P)+): Aldh-III.
  gamma-L-Glutamyl-L-cysteine <=> 5-Oxoproline + L-Cysteine (R02743, EC 4.3.2.9). Catalysed by gamma-glutamylcyclotransferase: 129797746.
  5-Oxoproline <=> L-Glutamate. ATP + 5-Oxoproline + 2 H2O <=> ADP + Orthophosphate + L-Glutamate (R00251, EC 3.5.2.9). Catalysed by 5-oxoprolinase (ATP-hydrolysing): 129793192.
  Propanoate <=> Propanoyl-CoA. ATP + Propanoate + CoA <=> AMP + Diphosphate + Propanoyl-CoA (R00925, EC 6.2.1.1, 6.2.1.17). Catalysed by acetyl-CoA synthetase: AcCoAS; propionyl-CoA synthetase: 129787569.
  D-Tagatose 6-phosphate <=> D-Tagatose 1,6-bisphosphate. D-Tagatose 6-phosphate + ATP <=> D-Tagatose 1,6-bisphosphate + ADP (R03236, EC 2.7.1.11). Catalysed by 6-phosphofructokinase 1: Pfk.
  D-Tagatose 6-phosphate <=> D-Tagatose 1,6-bisphosphate. CTP + D-Tagatose 6-phosphate <=> CDP + D-Tagatose 1,6-bisphosphate (R03237, EC 2.7.1.11). Catalysed by 6-phosphofructokinase 1: Pfk.
  D-Tagatose 6-phosphate <=> D-Tagatose 1,6-bisphosphate. UTP + D-Tagatose 6-phosphate <=> UDP + D-Tagatose 1,6-bisphosphate (R03238, EC 2.7.1.11). Catalysed by 6-phosphofructokinase 1: Pfk.
  D-Tagatose 6-phosphate <=> D-Tagatose 1,6-bisphosphate. ITP + D-Tagatose 6-phosphate <=> IDP + D-Tagatose 1,6-bisphosphate (R03239, EC 2.7.1.11). Catalysed by 6-phosphofructokinase 1: Pfk.
  D-myo-Inositol 1,4,5-trisphosphate <=> 1D-myo-Inositol 1,4-bisphosphate. D-myo-Inositol 1,4,5-trisphosphate + H2O <=> 1D-myo-Inositol 1,4-bisphosphate + Orthophosphate (R03394, EC 3.1.3.56). Catalysed by inositol polyphosphate 5-phosphatase INPP5A: 5PtaseI; inositol polyphosphate 5-phosphatase INPP5J/K: 129793198.
  1D-myo-Inositol 1,4-bisphosphate <=> myo-Inositol 4-phosphate. 1D-myo-Inositol 1,4-bisphosphate + H2O <=> myo-Inositol 4-phosphate + Orthophosphate (R03393, EC 3.1.3.57). Catalysed by inositol polyphosphate 1-phosphatase: Ipp.
  D-myo-Inositol 1,4,5-trisphosphate <=> 1D-myo-Inositol 1,3,4,5-tetrakisphosphate. 1D-myo-Inositol 1,3,4,5-tetrakisphosphate + H2O <=> D-myo-Inositol 1,4,5-trisphosphate + Orthophosphate (R03434, EC 3.1.3.62). Catalysed by multiple inositol-polyphosphate phosphatase / 2,3-bisphosphoglycerate 3-phosphatase: 129794252.
  D-myo-Inositol 1,4,5-trisphosphate <=> 1D-myo-Inositol 1,4,5,6-tetrakisphosphate. ATP + D-myo-Inositol 1,4,5-trisphosphate <=> ADP + 1D-myo-Inositol 1,4,5,6-tetrakisphosphate (R05800, EC 2.7.1.151). Catalysed by inositol-polyphosphate multikinase: 129795045.
  1D-myo-Inositol 1,4,5,6-tetrakisphosphate <=> 1D-myo-Inositol 1,3,4,5,6-pentakisphosphate. ATP + 1D-myo-Inositol 1,4,5,6-tetrakisphosphate <=> ADP + 1D-myo-Inositol 1,3,4,5,6-pentakisphosphate (R05801, EC 2.7.1.151). Catalysed by inositol-polyphosphate multikinase: 129795045.
  4-Aminobutyraldehyde <=> 4-Aminobutanoate. 4-Aminobutyraldehyde + NADP+ + H2O <=> 4-Aminobutanoate + NADPH + H+ (R01986, EC 1.2.1.3). Catalysed by aldehyde dehydrogenase family 7 member A1: Aldh7A1.
  4-Aminobutyraldehyde <=> 4-Aminobutanoate. 4-Aminobutyraldehyde + NAD+ + H2O <=> 4-Aminobutanoate + NADH + H+ (R02549, EC 1.2.1.3). Catalysed by aldehyde dehydrogenase family 7 member A1: Aldh7A1.
  Putrescine <=> N-Acetylputrescine. Acetyl-CoA + Putrescine <=> CoA + N-Acetylputrescine (R01154, EC 2.3.1.57). Catalysed by diamine N-acetyltransferase: 129786162.
  Spermidine <=> Spermine. S-Adenosylmethioninamine + Spermidine <=> 5'-Methylthioadenosine + Spermine (R02869, EC 2.5.1.22). Catalysed by spermine synthase: Sms (129793297).
  3-Methoxy-4-hydroxyphenylglycolaldehyde <=> 3-Methoxy-4-hydroxymandelate. 3-Methoxy-4-hydroxyphenylglycolaldehyde + NAD+ + H2O <=> 3-Methoxy-4-hydroxymandelate + NADH + H+ (R04891, EC 1.2.1.5). Catalysed by aldehyde dehydrogenase (NAD(P)+): Aldh-III.
  3-Methoxy-4-hydroxyphenylglycolaldehyde <=> 3-Methoxy-4-hydroxymandelate. 3-Methoxy-4-hydroxyphenylglycolaldehyde + NADP+ + H2O <=> 3-Methoxy-4-hydroxymandelate + NADPH + H+ (R04892, EC 1.2.1.5). Catalysed by aldehyde dehydrogenase (NAD(P)+): Aldh-III.
  3,4-Dihydroxymandelaldehyde <=> 3,4-Dihydroxyphenylethyleneglycol. 3,4-Dihydroxyphenylethyleneglycol + NAD+ <=> 3,4-Dihydroxymandelaldehyde + NADH + H+ (R04880, EC 1.1.1.1). Catalysed by S-(hydroxymethyl)glutathione dehydrogenase / alcohol dehydrogenase: Fdh.
  3,4-Dihydroxymandelaldehyde <=> 3,4-Dihydroxymandelate. 3,4-Dihydroxymandelaldehyde + NAD+ + H2O <=> 3,4-Dihydroxymandelate + NADH + H+ (R04882, EC 1.2.1.5). Catalysed by aldehyde dehydrogenase (NAD(P)+): Aldh-III.
  3,4-Dihydroxymandelaldehyde <=> 3,4-Dihydroxymandelate. 3,4-Dihydroxymandelaldehyde + NADP+ + H2O <=> 3,4-Dihydroxymandelate + NADPH + H+ (R04883, EC 1.2.1.5). Catalysed by aldehyde dehydrogenase (NAD(P)+): Aldh-III.
  L-Glutamate 5-semialdehyde <=> L-Glutamate. L-Glutamate 5-semialdehyde + NAD+ + H2O <=> L-Glutamate + NADH + H+ (R00245, EC 1.2.1.88). Catalysed by 1-pyrroline-5-carboxylate dehydrogenase: P5CDh1.
  3'-Phosphoadenylyl sulfate <=> Adenylyl sulfate. 3'-Phosphoadenylyl sulfate + H2O <=> Adenylyl sulfate + Orthophosphate (R00508, EC 3.1.3.7). Catalysed by 3'(2'), 5'-bisphosphate nucleotidase: 129786498; Golgi-resident PAP phosphatase: 129789078.
  1-Alkyl-2-acylglycerol <=> 1-Alkyl-2-acylglycerophosphoethanolamine. CDP-ethanolamine + 1-Alkyl-2-acylglycerol <=> CMP + 1-Alkyl-2-acylglycerophosphoethanolamine (R06364, EC 2.7.8.1). Catalysed by choline/ethanolamine phosphotransferase: bbc.
  sn-Glycerol 3-phosphate <=> Glycerone phosphate. sn-Glycerol 3-phosphate + NAD+ <=> Glycerone phosphate + NADH + H+ (R00842, EC 1.1.1.8). Catalysed by glycerol-3-phosphate dehydrogenase (NAD+): Gpdh1 (129787483).
  sn-Glycerol 3-phosphate <=> Glycerone phosphate. sn-Glycerol 3-phosphate + FAD <=> Glycerone phosphate + FADH2 (R00848, EC 1.1.5.3). Catalysed by glycerol-3-phosphate dehydrogenase: Gpo1 (129795500).
  Acylglycerone phosphate <=> O-Alkylglycerone phosphate. Acylglycerone phosphate + Long-chain alcohol <=> O-Alkylglycerone phosphate + Long-chain acid anion (R04311, EC 2.5.1.26). Catalysed by alkyldihydroxyacetonephosphate synthase: Agps (129786450).
  1-Alkyl-2-acetyl-sn-glycerol <=> 2-Acetyl-1-alkyl-sn-glycero-3-phosphocholine. CDP-choline + 1-Alkyl-2-acetyl-sn-glycerol <=> CMP + 2-Acetyl-1-alkyl-sn-glycero-3-phosphocholine (R04321, EC 2.7.8.2). Catalysed by choline/ethanolamine phosphotransferase: bbc.
  2-Acetyl-1-alkyl-sn-glycero-3-phosphocholine <=> 1-Organyl-2-lyso-sn-glycero-3-phosphocholine. Acetyl-CoA + 1-Organyl-2-lyso-sn-glycero-3-phosphocholine <=> CoA + 2-Acetyl-1-alkyl-sn-glycero-3-phosphocholine (R03437, EC 2.3.1.67). Catalysed by lysophosphatidylcholine acyltransferase / lyso-PAF acetyltransferase: LPCAT (129791341).
  1-Organyl-2-lyso-sn-glycero-3-phosphocholine <=> 1-Radyl-2-acyl-sn-glycero-3-phosphocholine. Acyl-CoA + 1-Organyl-2-lyso-sn-glycero-3-phosphocholine <=> CoA + 1-Radyl-2-acyl-sn-glycero-3-phosphocholine (R03438, EC 2.3.1.23). Catalysed by lysophosphatidylcholine acyltransferase / lyso-PAF acetyltransferase: LPCAT.
  1-Organyl-2-lyso-sn-glycero-3-phosphocholine <=> 1-Radyl-2-acyl-sn-glycero-3-phosphocholine. 1-Radyl-2-acyl-sn-glycero-3-phosphocholine + H2O <=> 1-Organyl-2-lyso-sn-glycero-3-phosphocholine + Carboxylate (R07387, EC 3.1.1.4). Catalysed by calcium-independent phospholipase A2: iPLA2-VIA.
  2-Acetyl-1-alkyl-sn-glycero-3-phosphocholine <=> 1-Organyl-2-lyso-sn-glycero-3-phosphocholine. 2-Acetyl-1-alkyl-sn-glycero-3-phosphocholine + H2O <=> 1-Organyl-2-lyso-sn-glycero-3-phosphocholine + Acetate (R04452, EC 3.1.1.47). Catalysed by platelet-activating factor acetylhydrolase IB subunit alpha: Lis-1 (129795606); platelet-activating factor acetylhydrolase IB subunit beta/gamma: Paf-AHalpha (129789127).
  1,2-Diacyl-sn-glycerol <=> Phosphatidate. ATP + 1,2-Diacyl-sn-glycerol <=> ADP + Phosphatidate (R02240, EC 2.7.1.107). Catalysed by diacylglycerol kinase (ATP): 129787846, rdgA (129789281), 129794090.
  N-Acetyl-D-glucosamine 6-phosphate <=> D-Glucosamine 6-phosphate. N-Acetyl-D-glucosamine 6-phosphate + H2O <=> D-Glucosamine 6-phosphate + Acetate (R02059, EC 3.5.1.25). Catalysed by N-acetylglucosamine-6-phosphate deacetylase: 129791463.
  cis-4-Hydroxy-D-proline <=> 1-Pyrroline-4-hydroxy-2-carboxylate. cis-4-Hydroxy-D-proline + Oxygen <=> 1-Pyrroline-4-hydroxy-2-carboxylate + Hydrogen peroxide (R04221, EC 1.4.3.3). Catalysed by D-amino-acid oxidase: Daao2.
  3-(Methylthio)propanoate <=> 1,2-Dihydroxy-5-(methylthio)pent-1-en-3-one. 1,2-Dihydroxy-5-(methylthio)pent-1-en-3-one + Oxygen <=> 3-(Methylthio)propanoate + Formate + CO (R07363, EC 1.13.11.53). Catalysed by 1,2-dihydroxy-3-keto-5-methylthiopentene dioxygenase: Adi1.
  Phytic acid <=> 1-Diphosinositol pentakisphosphate. ATP + Phytic acid <=> ADP + 1-Diphosinositol pentakisphosphate (R05799, EC 2.7.4.24). Catalysed by inositol-hexakisphosphate/diphosphoinositol-pentakisphosphate 1-kinase: l(1)G0196 (129791136).
  1-Diphosinositol pentakisphosphate <=> 1D-myo-Inositol 1,5-bis(diphosphate) 2,3,4,6-tetrakisphosphate. ATP + 1-Diphosinositol pentakisphosphate <=> ADP + 1D-myo-Inositol 1,5-bis(diphosphate) 2,3,4,6-tetrakisphosphate (R10548, EC 2.7.4.21). Catalysed by inositol-hexakisphosphate 5-kinase: Ip6k (129795534).
  Phytic acid <=> 5-PP-InsP5. ATP + Phytic acid <=> ADP + 5-PP-InsP5 (R09087, EC 2.7.4.21). Catalysed by inositol-hexakisphosphate 5-kinase: Ip6k.
  5-PP-InsP5 <=> 1D-myo-Inositol 1,5-bis(diphosphate) 2,3,4,6-tetrakisphosphate. ATP + 5-PP-InsP5 <=> ADP + 1D-myo-Inositol 1,5-bis(diphosphate) 2,3,4,6-tetrakisphosphate (R08964, EC 2.7.4.24). Catalysed by inositol-hexakisphosphate/diphosphoinositol-pentakisphosphate 1-kinase: l(1)G0196.
  1-Acylglycerol <=> 1-Acyl-sn-glycerol 3-phosphate. ATP + 1-Acylglycerol <=> ADP + 1-Acyl-sn-glycerol 3-phosphate (R02757, EC 2.7.1.94). Catalysed by acylglycerol kinase: Mulk (129794326).
  1-Acylglycerol <=> 1,2-Diacyl-sn-glycerol. Acyl-CoA + 1-Acylglycerol <=> CoA + 1,2-Diacyl-sn-glycerol (R03755, EC 2.3.1.22). Catalysed by 2-acylglycerol O-acyltransferase 2: 129793833.
  1-Acylglycerol <=> 1,2-Diacyl-sn-glycerol. 2,3-Dehydroacyl-CoA + 1-Acylglycerol <=> CoA + 1,2-Diacyl-sn-glycerol (R03756, EC 2.3.1.22). Catalysed by 2-acylglycerol O-acyltransferase 2: 129793833.
  Globotriaosylceramide <=> Globoside. H2O + Globoside <=> N-Acetyl-D-galactosamine + Globotriaosylceramide (R05963, EC 3.2.1.52). Catalysed by hexosaminidase: 129793331.
  Globoside <=> IV4-alpha-Gal-Gb4Cer. UDP-D-galactose + Globoside <=> UDP + IV4-alpha-Gal-Gb4Cer (R11376, EC 2.4.1.228). Catalysed by lactosylceramide 4-alpha-galactosyltransferase: 129794117.
  NORint <=> NOR2 antigen. UDP-D-galactose + NORint <=> UDP + NOR2 antigen (R11377, EC 2.4.1.228). Catalysed by lactosylceramide 4-alpha-galactosyltransferase: 129794117.
  GM3 <=> GM2. GM2 + H2O <=> GM3 + N-Acetyl-D-galactosamine (R06004, EC 3.2.1.52). Catalysed by hexosaminidase: 129793331.
  Phosphatidylethanolamine <=> Phosphatidate. Phosphatidylethanolamine + H2O <=> Ethanolamine + Phosphatidate (R02051, EC 3.1.4.4). Catalysed by phospholipase D1/2: Pld; phospholipase D3/4: 129791111.
  CDP-diacylglycerol <=> Phosphatidylglycerophosphate. CDP-diacylglycerol + sn-Glycerol 3-phosphate <=> CMP + Phosphatidylglycerophosphate (R01801, EC 2.7.8.5). Catalysed by CDP-diacylglycerol---glycerol-3-phosphate 3-phosphatidyltransferase: PGS1 (129797093).
  CDP-diacylglycerol + Phosphatidylglycerol <=> Cardiolipin. Phosphatidylglycerol + CDP-diacylglycerol <=> Cardiolipin + CMP (R02030, EC 2.7.8.41). Catalysed by cardiolipin synthase (CMP-forming): CLS (129787453).
  D-Glucose 6-phosphate <=> D-Glucose. D-Glucose 6-phosphate + H2O <=> D-Glucose + Orthophosphate (R00303, EC 3.1.3.9). Catalysed by glucose-6-phosphatase: G6P.
  D-Glucose 6-phosphate <=> D-Fructose 6-phosphate (R00771, EC 5.3.1.9). Catalysed by glucose-6-phosphate isomerase: Pgi.
  D-Glucose 6-phosphate <=> 1D-myo-Inositol 3-phosphate (R07324, EC 5.5.1.4). Catalysed by myo-inositol-1-phosphate synthase: Inos (129796522).
  D-Ornithine <=> 5-Amino-2-oxopentanoic acid. D-Ornithine + H2O + Oxygen <=> 5-Amino-2-oxopentanoic acid + Ammonia + Hydrogen peroxide (R02457, EC 1.4.3.3). Catalysed by D-amino-acid oxidase: Daao2.
  Lactosylceramide sulfate <=> Gangliotriaosylceramide-II3 sulfate. Gangliotriaosylceramide-II3 sulfate + H2O <=> Lactosylceramide sulfate + N-Acetyl-D-galactosamine (R12963, EC 3.2.1.52). Catalysed by hexosaminidase: 129793331.
  Glutathione <=> Cys-Gly. Glutathione + H2O <=> Cys-Gly + L-Glutamate (R00494, EC 3.4.19.13). Catalysed by gamma-glutamyltranspeptidase / glutathione hydrolase / leukotriene-C4 hydrolase: 129788692, 129788991.
  Cys-Gly <=> Glycine + L-Cysteine. Cys-Gly + H2O <=> L-Cysteine + Glycine (R00899, EC 3.4.11.1, 3.4.11.2). Catalysed by leucyl aminopeptidase: Dip-B (129786257); aminopeptidase N: 129786650, 129787729, 129787730, 129787734, 129787882, 129787883, 129787884, 129787885, 129787886, 129787887, 129787895, 129797103, 129797843, 129797844; cytosol aminopeptidase: 129788490, 129793026, 129794512.
  Glutathione <=> (5-L-Glutamyl)-L-amino acid. Glutathione + L-Amino acid <=> Cys-Gly + (5-L-Glutamyl)-L-amino acid (R01262, EC 2.3.2.2). Catalysed by gamma-glutamyltranspeptidase / glutathione hydrolase / leukotriene-C4 hydrolase: 129788692, 129788991.
  (5-L-Glutamyl)-L-amino acid <=> 5-Oxoproline. (5-L-Glutamyl)-L-amino acid <=> 5-Oxoproline + L-Amino acid (R03749, EC 4.3.2.9). Catalysed by gamma-glutamylcyclotransferase: 129797746.
  Glutathione <=> R-S-Glutathione. RX + Glutathione <=> Halide + R-S-Glutathione (R03522, EC 2.5.1.18). Catalysed by glutathione S-transferase: 129786231, 129787464, 129787465, 129787466, 129787467, 129787468, GstD11 (129787804), gfzf (129788025), 129788700, 129789953, 129789955, 129789956, 129789957, 129789958, 129789970, 129789984, 129790452, 129791271, 129791406, 129792219, 129792282, 129792704, 129793038, 129793236, 129793248, 129795319, 129795695; prostaglandin-H2 D-isomerase / glutathione transferase: GstS1 (129794761).
  R-S-Glutathione <=> R-S-Cysteinylglycine. R-S-Glutathione + H2O <=> R-S-Cysteinylglycine + L-Glutamate (R03916, EC 2.3.2.2). Catalysed by gamma-glutamyltranspeptidase / glutathione hydrolase / leukotriene-C4 hydrolase: 129788692, 129788991.
  R-S-Cysteinylglycine <=> S-Substituted L-cysteine. R-S-Cysteinylglycine + H2O <=> S-Substituted L-cysteine + Glycine (R04951, EC 3.4.11.1, 3.4.11.2). Catalysed by leucyl aminopeptidase: Dip-B; aminopeptidase N: 129786650, 129787729, 129787730, 129787734, 129787882, 129787883, 129787884, 129787885, 129787886, 129787887, 129787895, 129797103, 129797843, 129797844; cytosol aminopeptidase: 129788490, 129793026, 129794512.
  Glutathione <=> 5-Oxoproline + Cys-Gly. Glutathione <=> Cys-Gly + 5-Oxoproline (R11861, EC 4.3.2.7). Catalysed by glutathione-specific gamma-glutamylcyclotransferase: 129786710.
  Glutathione disulfide <=> Glutathione. 2 Glutathione + ROOH <=> Glutathione disulfide + H2O + ROH (R12578, EC 1.11.1.27). Catalysed by peroxiredoxin 6: Prx6a.
  Paragloboside <=> IV4Gala-nLc4-Cer. UDP-D-galactose + Paragloboside <=> UDP + IV4Gala-nLc4-Cer (R11375, EC 2.4.1.228). Catalysed by lactosylceramide 4-alpha-galactosyltransferase: 129794117.
  Dolichyl diphosphate <=> Dolichyl phosphate. Dolichyl diphosphate + H2O <=> Dolichyl phosphate + Orthophosphate (R01004, EC 3.6.1.43). Catalysed by dolichyldiphosphatase: 129795687.
  Peptide <=> L-Proline. Peptide + H2O <=> L-Proline + Peptide (R00135, EC 3.4.11.5). Catalysed by cytosol aminopeptidase: 129788490, 129793026, 129794512.
  L-Asparagine <=> L-Aspartate. L-Asparagine + H2O <=> L-Aspartate + Ammonia (R00485, EC 3.5.1.1). Catalysed by L-asparaginase / beta-aspartyl-peptidase: 129788694, 129788696.
  L-Asparagine <=> L-Aspartate. ATP + L-Aspartate + L-Glutamine + H2O <=> AMP + Diphosphate + L-Asparagine + L-Glutamate (R00578, EC 6.3.5.4). Catalysed by asparagine synthase (glutamine-hydrolysing): AsnS (129789367).
  IDP <=> IMP. IDP + H2O <=> IMP + Orthophosphate (R00961, EC 3.6.1.6). Catalysed by ectonucleoside triphosphate diphosphohydrolase 5/6: NTPase; soluble calcium-activated nucleotidase 1: 129786475.
  ITP <=> IMP. ITP + H2O <=> IMP + Diphosphate (R00720, EC 3.6.1.66). Catalysed by XTP/dITP diphosphohydrolase: 129790391.
  Ethanol <=> Acetaldehyde. Ethanol + NADP+ <=> Acetaldehyde + NADPH + H+ (R00746, EC 1.1.1.2). Catalysed by alcohol dehydrogenase (NADP+): 129786823.
  Ethanol <=> Acetaldehyde. Ethanol + NAD+ <=> Acetaldehyde + NADH + H+ (R00754, EC 1.1.1.1). Catalysed by S-(hydroxymethyl)glutathione dehydrogenase / alcohol dehydrogenase: Fdh.
  D-Sorbitol <=> D-Fructose. D-Sorbitol + NAD+ <=> D-Fructose + NADH + H+ (R00875, EC 1.1.1.14). Catalysed by L-iditol 2-dehydrogenase: 129787611.
  P1,P4-Bis(5'-uridyl) tetraphosphate <=> UTP. P1,P4-Bis(5'-uridyl) tetraphosphate + H2O <=> UTP + UMP (R00969, EC 3.6.1.17). Catalysed by bis(5'-nucleosidyl)-tetraphosphatase: Apf.
  Dolichyl phosphate D-mannose <=> GDP-mannose + Dolichyl phosphate. GDP-mannose + Dolichyl phosphate <=> GDP + Dolichyl phosphate D-mannose (R01009, EC 2.4.1.83). Catalysed by dolichol-phosphate mannosyltransferase: Dpm1 (129788836); dolichol-phosphate mannosyltransferase subunit 3: Dpm3 (129786545).
  D-Ribose <=> D-Ribose 5-phosphate. ATP + D-Ribose <=> ADP + D-Ribose 5-phosphate (R01051, EC 2.7.1.15). Catalysed by ribokinase: 129797664.
  ADP-ribose <=> D-Ribose 5-phosphate. ADP-ribose + H2O <=> AMP + D-Ribose 5-phosphate (R01054, EC 3.6.1.13). Catalysed by ADP-ribose diphosphatase: 129791680.
  Histamine <=> L-Histidine. L-Histidine <=> Histamine + CO2 (R01167, EC 4.1.1.22). Catalysed by histidine decarboxylase: Hdc (129788058).
  P1,P4-Bis(5'-guanosyl) tetraphosphate <=> GTP. P1,P4-Bis(5'-guanosyl) tetraphosphate + H2O <=> GTP + GMP (R01232, EC 3.6.1.17). Catalysed by bis(5'-nucleosidyl)-tetraphosphatase: Apf.
  2-Oxosuccinamate <=> Oxaloacetate. 2-Oxosuccinamate + H2O <=> Oxaloacetate + Ammonia (R00348, EC 3.5.1.3). Catalysed by omega-amidase: 129797673, 129797675, 129797683.
  Deoxycytidine <=> dCMP. dCMP + H2O <=> Deoxycytidine + Orthophosphate (R01664, EC 3.1.3.5, 3.1.3.89). Catalysed by 5'-deoxynucleotidase: 129790987; 5'-nucleotidase: 129796104.
  Deoxycytidine <=> dCMP. ATP + Deoxycytidine <=> ADP + dCMP (R01666, EC 2.7.1.145). Catalysed by deoxynucleoside kinase: 129787213.
  Pyridoxal <=> Pyridoxamine. Pyridoxamine + H2O + Oxygen <=> Pyridoxal + Ammonia + Hydrogen peroxide (R01710, EC 1.4.3.5). Catalysed by pyridoxamine 5'-phosphate oxidase: 129794666.
  Pyridoxal <=> Pyridoxine. Pyridoxine + Oxygen <=> Pyridoxal + Hydrogen peroxide (R01711, EC 1.4.3.5). Catalysed by pyridoxamine 5'-phosphate oxidase: 129794666.
  (R)-S-Lactoylglutathione <=> (R)-Lactate. (R)-S-Lactoylglutathione + H2O <=> Glutathione + (R)-Lactate (R01736, EC 3.1.2.6). Catalysed by hydroxyacylglutathione hydrolase: tzn (129795070).
  Imidazole-4-acetaldehyde <=> Imidazole-4-acetate. Imidazole-4-acetaldehyde + NAD+ + H2O <=> Imidazole-4-acetate + NADH + H+ (R04065, EC 1.2.1.3). Catalysed by aldehyde dehydrogenase family 7 member A1: Aldh7A1.
